Cardiolipin Biosynthesis CL(13:0/15:0/i-21:0/i-21:0) (SMP0269357)

Organism: Mus musculus
Category: Metabolite Pathway / Metabolic

Summary:
Cardiolipin (CL) is an important component of the inner mitochondrial membrane where it constitutes about 20% of the total lipid composition. It is essential for the optimal function of numerous enzymes that are involved in mitochondrial energy metabolism (Wikipedia). Cardiolipin biosynthesis occurs mainly in the mitochondria, but there also exists an alternative synthesis route for CDP-diacylglycerol that takes place in the endoplasmic reticulum. This second route may supplement this pathway. All membrane-localized enzymes are coloured dark green in the image. First, dihydroxyacetone phosphate (or glycerone phosphate) from glycolysis is used by the cytosolic enzyme glycerol-3-phosphate dehydrogenase [NAD(+)] to synthesize sn-glycerol 3-phosphate. Second, the mitochondrial outer membrane enzyme glycerol-3-phosphate acyltransferase esterifies an acyl-group to the sn-1 position of sn-glycerol 3-phosphate to form 1-acyl-sn-glycerol 3-phosphate (lysophosphatidic acid or LPA). Third, the enzyme 1-acyl-sn-glycerol-3-phosphate acyltransferase converts LPA into phosphatidic acid (PA or 1,2-diacyl-sn-glycerol 3-phosphate) by esterifying an acyl-group to the sn-2 position of the glycerol backbone. PA is then transferred to the inner mitochondrial membrane to continue cardiolipin synthesis. Fourth, magnesium-dependent phosphatidate cytidylyltransferase catalyzes the conversion of PA into CDP-diacylglycerol. Fifth, CDP-diacylglycerol--glycerol-3-phosphate 3-phosphatidyltransferase synthesizes phosphatidylglycerophosphate (PGP). Sixth, phosphatidylglycerophosphatase and protein-tyrosine phosphatase dephosphorylates PGP to form phosphatidylglycerol (PG). Last, cardiolipin synthase catalyzes the synthesis of cardiolipin by transferring a phosphatidyl group from a second CDP-diacylglycerol to PG. It requires a divalent metal cation cofactor.

References:
PMID 3027100, PMID 3755721, PMID 3015943, PMID 1721057, PMID 16682971, PMID 16141072